2-Oxocarboxylic acid metabolism - Saccharolobus islandicus Y.G.57.14
KEGG pathway siy01210
Organism: Saccharolobus islandicus Y.G.57.14 (Prokaryotes > Archaea > Thermoproteota > Saccharolobus)
Projected from a reference pathway through KEGG orthologs, so not all of it need apply to this organism.
Class: Pathway map

[Citrate cycle, first carbon oxidation, oxaloacetate => 2-oxoglutarate (module M00010, complete in this genome)]
(1) Oxaloacetate + Acetyl-CoA => Citrate. Citrate + CoA <=> Acetyl-CoA + H2O + Oxaloacetate (R00351, EC 2.3.3.1). Catalysed by citrate synthase: YG5714_2901.
(2) Citrate => Isocitrate. Citrate <=> cis-Aconitate + H2O (R01325, EC 4.2.1.3). Catalysed by aconitate hydratase: YG5714_1127. Then: Isocitrate <=> cis-Aconitate + H2O (R01900, EC 4.2.1.3). Catalysed by aconitate hydratase: YG5714_1127. Alternatively: Citrate <=> Isocitrate (R01324, EC 4.2.1.3). Catalysed by aconitate hydratase: YG5714_1127.
(3) Isocitrate => 2-Oxoglutarate. Isocitrate + NADP+ <=> Oxalosuccinate + NADPH + H+ (R01899, EC 1.1.1.42). Catalysed by isocitrate dehydrogenase: YG5714_2980. Then: Oxalosuccinate <=> 2-Oxoglutarate + CO2 (R00268, EC 1.1.1.42). Catalysed by isocitrate dehydrogenase: YG5714_2980. Alternatively: Isocitrate + NADP+ <=> 2-Oxoglutarate + CO2 + NADPH + H+ (R00267, EC 1.1.1.42). Catalysed by isocitrate dehydrogenase: YG5714_2980.

[Lysine biosynthesis, mediated by LysW, 2-aminoadipate => lysine (module M00031, complete in this genome)]
(1) L-2-Aminoadipate => LysW-gamma-L-alpha-aminoadipate. L-2-Aminoadipate + alpha-Aminoadipate carrier protein LysW + ATP <=> LysW-gamma-L-alpha-aminoadipate + ADP + Orthophosphate (R09775, EC 6.3.2.43). Catalysed by [lysine-biosynthesis-protein LysW]---L-2-aminoadipate ligase: YG5714_2103.
(2) LysW-gamma-L-alpha-aminoadipate => LysW-gamma-L-alpha-aminoadipyl 6-phosphate. LysW-gamma-L-alpha-aminoadipate + ATP <=> LysW-gamma-L-alpha-aminoadipyl 6-phosphate + ADP (R09776, EC 2.7.2.17). Catalysed by [amino group carrier protein]-L-2-aminoadipate/L-glutamate 6-kinase: YG5714_2106.
(3) LysW-gamma-L-alpha-aminoadipyl 6-phosphate => LysW-gamma-L-alpha-aminoadipate 6-semialdehyde. LysW-gamma-L-alpha-aminoadipyl 6-phosphate + NADPH + H+ <=> LysW-gamma-L-alpha-aminoadipate 6-semialdehyde + NADP+ + Orthophosphate (R09777, EC 1.2.1.103). Catalysed by [amino group carrier protein]-6-phospho-L-2-aminoadipate/5-phospho-L-glutamate reductase: YG5714_2107.
(4) LysW-gamma-L-alpha-aminoadipate 6-semialdehyde => LysW-gamma-L-lysine. LysW-gamma-L-alpha-aminoadipate 6-semialdehyde + L-Glutamate <=> LysW-gamma-L-lysine + 2-Oxoglutarate (R09778, EC 2.6.1.118). Catalysed by [amino-group carrier protein]-gamma-(L-lysyl/L-ornithyl)-L-glutamate aminotransferase: YG5714_2102.
(5) LysW-gamma-L-lysine => L-Lysine. LysW-gamma-L-lysine + H2O <=> L-Lysine + alpha-Aminoadipate carrier protein LysW (R09779, EC 3.5.1.130). Catalysed by [amino group carrier protein]-lysine/ornithine hydrolase: YG5714_2101.

[Ornithine biosynthesis, mediated by LysW, glutamate => ornithine (module M00763, complete in this genome)]
(1) L-Glutamate => LysW-L-glutamate. L-Glutamate + alpha-Aminoadipate carrier protein LysW + ATP <=> LysW-L-glutamate + ADP + Orthophosphate (R10929, EC 6.3.2.60). Catalysed by glutamate---[amino group carrier protein] ligase: YG5714_1496.
(2) LysW-L-glutamate => LysW-L-glutamyl 5-phosphate. LysW-L-glutamate + ATP <=> LysW-L-glutamyl 5-phosphate + ADP (R10930, EC 2.7.2.19). Catalysed by [amino group carrier protein]-L-2-aminoadipate/L-glutamate 6-kinase: YG5714_2106.
(3) LysW-L-glutamyl 5-phosphate => LysW-L-glutamate 5-semialdehyde. LysW-L-glutamyl 5-phosphate + NADPH + H+ <=> LysW-L-glutamate 5-semialdehyde + NADP+ + Orthophosphate (R10931, EC 1.2.1.106). Catalysed by [amino group carrier protein]-6-phospho-L-2-aminoadipate/5-phospho-L-glutamate reductase: YG5714_2107.
(4) LysW-L-glutamate 5-semialdehyde => LysW-L-ornithine. LysW-L-glutamate 5-semialdehyde + L-Glutamate <=> LysW-L-ornithine + 2-Oxoglutarate (R10932, EC 2.6.1.-). Catalysed by [amino-group carrier protein]-gamma-(L-lysyl/L-ornithyl)-L-glutamate aminotransferase: YG5714_2102.
(5) LysW-L-ornithine => L-Ornithine. LysW-L-ornithine + H2O <=> L-Ornithine + alpha-Aminoadipate carrier protein LysW (R10933, EC 3.5.1.132). Catalysed by [amino group carrier protein]-lysine/ornithine hydrolase: YG5714_2101.

[Leucine biosynthesis, 2-oxoisovalerate => 2-oxoisocaproate (module M00432, complete in this genome)]
(1) 3-Methyl-2-oxobutanoic acid + Acetyl-CoA => alpha-Isopropylmalate. alpha-Isopropylmalate + CoA <=> Acetyl-CoA + 3-Methyl-2-oxobutanoic acid + H2O (R01213, EC 2.3.3.13). Catalysed by 2-isopropylmalate synthase: YG5714_0204, YG5714_1230, YG5714_2124.
(2) alpha-Isopropylmalate => (2R,3S)-3-Isopropylmalate. alpha-Isopropylmalate <=> 2-Isopropylmaleate + H2O (R03968, EC 4.2.1.33). Catalysed by 3-isopropylmalate/(R)-2-methylmalate dehydratase large subunit: YG5714_0262; 3-isopropylmalate/(R)-2-methylmalate dehydratase small subunit: YG5714_0261. Then: (2R,3S)-3-Isopropylmalate <=> 2-Isopropylmaleate + H2O (R04001, EC 4.2.1.33). Catalysed by 3-isopropylmalate/(R)-2-methylmalate dehydratase large subunit: YG5714_0262; 3-isopropylmalate/(R)-2-methylmalate dehydratase small subunit: YG5714_0261.
(3) (2R,3S)-3-Isopropylmalate => 4-Methyl-2-oxopentanoate. (2R,3S)-3-Isopropylmalate + NAD+ <=> (2S)-2-Isopropyl-3-oxosuccinate + NADH + H+ (R04426, EC 1.1.1.85). Catalysed by 3-isopropylmalate dehydrogenase: YG5714_1412. Then: 4-Methyl-2-oxopentanoate + CO2 <=> (2S)-2-Isopropyl-3-oxosuccinate (R01652). Non-enzymatic.

[Valine/isoleucine biosynthesis, pyruvate => valine / 2-oxobutanoate => isoleucine (module M00019, partly present)]
(1) Pyruvate => (S)-2-Acetolactate. (S)-2-Acetolactate + CO2 <=> 2 Pyruvate (R00226, EC 2.2.1.6). Catalysed by acetolactate synthase I/II/III large subunit: YG5714_0387, YG5714_1557, YG5714_2277.
(2) (S)-2-Acetolactate <=> 3-Hydroxy-3-methyl-2-oxobutanoic acid (R05071, EC 1.1.1.86). Catalysed by ketol-acid reductoisomerase: YG5714_0707, YG5714_1559.
(3) 3-Hydroxy-3-methyl-2-oxobutanoic acid => (R)-2,3-Dihydroxy-3-methylbutanoate. (R)-2,3-Dihydroxy-3-methylbutanoate + NADP+ <=> 3-Hydroxy-3-methyl-2-oxobutanoic acid + NADPH + H+ (R04440, EC 1.1.1.86). Catalysed by ketol-acid reductoisomerase: YG5714_0707, YG5714_1559.
* Alternative to steps 2-3: (S)-2-Acetolactate => (R)-2,3-Dihydroxy-3-methylbutanoate. (R)-2,3-Dihydroxy-3-methylbutanoate + NADP+ <=> (S)-2-Acetolactate + NADPH + H+ (R04439, EC 1.1.1.86). Catalysed by ketol-acid reductoisomerase: YG5714_0707, YG5714_1559.
(4) (R)-2,3-Dihydroxy-3-methylbutanoate => 3-Methyl-2-oxobutanoic acid. (R)-2,3-Dihydroxy-3-methylbutanoate <=> 3-Methyl-2-oxobutanoic acid + H2O (R04441, EC 4.2.1.9). Catalysed by dihydroxy-acid dehydratase: YG5714_2395.
(5) 3-Methyl-2-oxobutanoic acid <=> L-Valine. Reaction R01214. No gene is listed for this step.
(6) New starting compound: 2-Oxobutanoate => (S)-2-Aceto-2-hydroxybutanoate. Pyruvate + 2-Oxobutanoate <=> (S)-2-Aceto-2-hydroxybutanoate + CO2 (R08648, EC 2.2.1.6). Catalysed by acetolactate synthase I/II/III large subunit: YG5714_0387, YG5714_1557, YG5714_2277.
(7) (S)-2-Aceto-2-hydroxybutanoate <=> (R)-3-Hydroxy-3-methyl-2-oxopentanoate (R05069, EC 1.1.1.86). Catalysed by ketol-acid reductoisomerase: YG5714_0707, YG5714_1559.
(8) (R)-3-Hydroxy-3-methyl-2-oxopentanoate => (R)-2,3-Dihydroxy-3-methylpentanoate. (R)-2,3-Dihydroxy-3-methylpentanoate + NADP+ <=> (R)-3-Hydroxy-3-methyl-2-oxopentanoate + NADPH + H+ (R05068, EC 1.1.1.86). Catalysed by ketol-acid reductoisomerase: YG5714_0707, YG5714_1559.
(9) (R)-2,3-Dihydroxy-3-methylpentanoate => (S)-3-Methyl-2-oxopentanoic acid. (R)-2,3-Dihydroxy-3-methylpentanoate <=> (S)-3-Methyl-2-oxopentanoic acid + H2O (R05070, EC 4.2.1.9). Catalysed by dihydroxy-acid dehydratase: YG5714_2395.
(10) (S)-3-Methyl-2-oxopentanoic acid <=> L-Isoleucine. Reaction R02199. No gene is listed for this step.

[Isoleucine biosynthesis, pyruvate => 2-oxobutanoate (module M00535, partly present)]
(1) Pyruvate => (R)-2-Methylmalate. Reaction R07399. No gene is listed for this step.
(2) (R)-2-Methylmalate => 2-Methylmaleate. (R)-2-Methylmalate <=> 2-Methylmaleate + H2O (R03896, EC 4.2.1.35). Catalysed by 3-isopropylmalate/(R)-2-methylmalate dehydratase large subunit: YG5714_0262; 3-isopropylmalate/(R)-2-methylmalate dehydratase small subunit: YG5714_0261.
(3) 2-Methylmaleate => D-erythro-3-Methylmalate. 2-Methylmaleate + H2O <=> D-erythro-3-Methylmalate (R03898, EC 4.2.1.35). Catalysed by 3-isopropylmalate/(R)-2-methylmalate dehydratase large subunit: YG5714_0262; 3-isopropylmalate/(R)-2-methylmalate dehydratase small subunit: YG5714_0261.
(4) D-erythro-3-Methylmalate => 2-Oxobutanoate. 2-Oxobutanoate + CO2 + NADH + H+ <=> D-erythro-3-Methylmalate + NAD+ (R00994, EC 1.1.1.85). Catalysed by 3-isopropylmalate dehydrogenase: YG5714_1412.

[Further reactions]
* L-Aspartate => 4-Phospho-L-aspartate. ATP + L-Aspartate <=> ADP + 4-Phospho-L-aspartate (R00480, EC 2.7.2.4). Catalysed by aspartate kinase: YG5714_1335.
* 4-Phospho-L-aspartate => L-Aspartate 4-semialdehyde. L-Aspartate 4-semialdehyde + Orthophosphate + NADP+ <=> 4-Phospho-L-aspartate + NADPH + H+ (R02291, EC 1.2.1.11). Catalysed by aspartate-semialdehyde dehydrogenase: YG5714_1336.
* Links 2-Oxoglutarate + L-Phenylalanine and L-Glutamate + Phenylpyruvate. L-Phenylalanine + 2-Oxoglutarate <=> Phenylpyruvate + L-Glutamate (R00694, EC 2.6.1.1). Catalysed by aspartate aminotransferase: YG5714_1319.
* Links 2-Oxoglutarate + L-Tyrosine and L-Glutamate + 3-(4-Hydroxyphenyl)pyruvate. L-Tyrosine + 2-Oxoglutarate <=> 3-(4-Hydroxyphenyl)pyruvate + L-Glutamate (R00734, EC 2.6.1.1). Catalysed by aspartate aminotransferase: YG5714_1319.
* 2-Oxoglutarate => Succinyl-CoA. 2 Reduced ferredoxin + Succinyl-CoA + CO2 + 2 H+ <=> 2 Oxidized ferredoxin + 2-Oxoglutarate + CoA (R01197, EC 1.2.7.11, 1.2.7.3). Catalysed by 2-oxoglutarate/2-oxoacid ferredoxin oxidoreductase subunit alpha: YG5714_2645; 2-oxoglutarate/2-oxoacid ferredoxin oxidoreductase subunit beta: YG5714_2644.
* 2-Oxoglutarate => Succinyl-CoA. 2-Oxoglutarate + CoA + NAD+ <=> Succinyl-CoA + CO2 + NADH + H+ (R08549, EC 1.2.1.105). Catalysed by dihydrolipoyl dehydrogenase: YG5714_0803, YG5714_1101, YG5714_2924.
* 2-Oxoadipate => Glutaryl-CoA. 2-Oxoadipate + CoA + NAD+ <=> Glutaryl-CoA + CO2 + NADH + H+ (R01933, EC 1.2.1.-). Catalysed by dihydrolipoyl dehydrogenase: YG5714_0803, YG5714_1101, YG5714_2924.
* 2-Oxoadipate <=> L-2-Aminoadipate. L-2-Aminoadipate + 2-Oxoglutarate <=> 2-Oxoadipate + L-Glutamate (R01939, EC 2.6.1.39). Catalysed by 2-aminoadipate transaminase: YG5714_2146.
* Pyruvate => Acetyl-CoA. Pyruvate + CoA + NAD+ <=> Acetyl-CoA + CO2 + NADH + H+ (R00209, EC 1.2.1.104). Catalysed by dihydrolipoyl dehydrogenase: YG5714_0803, YG5714_1101, YG5714_2924; pyruvate dehydrogenase E2 component (dihydrolipoyllysine-residue acetyltransferase): YG5714_0799.
* Pyruvate => Acetyl-CoA. 2 Reduced ferredoxin + Acetyl-CoA + CO2 + 2 H+ <=> 2 Oxidized ferredoxin + Pyruvate + CoA (R01196, EC 1.2.7.1, 1.2.7.11). Catalysed by pyruvate ferredoxin oxidoreductase alpha subunit: YG5714_0361, YG5714_2730; pyruvate ferredoxin oxidoreductase beta subunit: YG5714_0362, YG5714_0373, YG5714_2731; pyruvate ferredoxin oxidoreductase delta subunit: YG5714_0360, YG5714_0375, YG5714_2729; pyruvate ferredoxin oxidoreductase gamma subunit: YG5714_0376, YG5714_2728; 2-oxoglutarate/2-oxoacid ferredoxin oxidoreductase subunit alpha: YG5714_2645; 2-oxoglutarate/2-oxoacid ferredoxin oxidoreductase subunit beta: YG5714_2644.
* 3-Methyl-2-oxobutanoic acid => 2-Methylpropanoyl-CoA. 3-Methyl-2-oxobutanoic acid + CoA + NAD+ <=> 2-Methylpropanoyl-CoA + CO2 + NADH + H+ (R01210, EC 1.2.1.25). Catalysed by dihydrolipoyl dehydrogenase: YG5714_0803, YG5714_1101, YG5714_2924.
* 3-Methyl-2-oxobutanoic acid => 2-Methylpropanoyl-CoA. 3-Methyl-2-oxobutanoic acid + CoA + 2 Oxidized ferredoxin <=> 2-Methylpropanoyl-CoA + CO2 + 2 Reduced ferredoxin + H+ (R07160, EC 1.2.7.7). Catalysed by 2-oxoisovalerate ferredoxin oxidoreductase alpha subunit: YG5714_0374.
* 2-Oxobutanoate => Propanoyl-CoA. 2 Oxidized ferredoxin + 2-Oxobutanoate + CoA <=> 2 Reduced ferredoxin + Propanoyl-CoA + CO2 + 2 H+ (R01199, EC 1.2.7.1). Catalysed by pyruvate ferredoxin oxidoreductase alpha subunit: YG5714_0361, YG5714_2730; pyruvate ferredoxin oxidoreductase beta subunit: YG5714_0362, YG5714_0373, YG5714_2731; pyruvate ferredoxin oxidoreductase delta subunit: YG5714_0360, YG5714_0375, YG5714_2729; pyruvate ferredoxin oxidoreductase gamma subunit: YG5714_0376, YG5714_2728.
* (S)-3-Methyl-2-oxopentanoic acid => (S)-2-Methylbutanoyl-CoA. (S)-3-Methyl-2-oxopentanoic acid + CoA + NAD+ <=> (S)-2-Methylbutanoyl-CoA + CO2 + NADH + H+ (R03171, EC 1.2.1.25). Catalysed by dihydrolipoyl dehydrogenase: YG5714_0803, YG5714_1101, YG5714_2924.
* (S)-3-Methyl-2-oxopentanoic acid => (S)-2-Methylbutanoyl-CoA. (S)-3-Methyl-2-oxopentanoic acid + CoA + 2 Oxidized ferredoxin <=> (S)-2-Methylbutanoyl-CoA + CO2 + 2 Reduced ferredoxin + H+ (R08567, EC 1.2.7.7). Catalysed by 2-oxoisovalerate ferredoxin oxidoreductase alpha subunit: YG5714_0374.
* Oxaloacetate <=> L-Aspartate. L-Aspartate + 2-Oxoglutarate <=> Oxaloacetate + L-Glutamate (R00355, EC 2.6.1.1). Catalysed by aspartate aminotransferase: YG5714_1319.
* alpha-Isopropylmalate => (2R,3S)-3-Isopropylmalate. (2R,3S)-3-Isopropylmalate <=> alpha-Isopropylmalate (R10170, EC 4.2.1.33). Catalysed by 3-isopropylmalate/(R)-2-methylmalate dehydratase large subunit: YG5714_0262; 3-isopropylmalate/(R)-2-methylmalate dehydratase small subunit: YG5714_0261.
* (2R,3S)-3-Isopropylmalate => 4-Methyl-2-oxopentanoate. (2R,3S)-3-Isopropylmalate + NAD+ <=> 4-Methyl-2-oxopentanoate + CO2 + NADH + H+ (R10052, EC 1.1.1.85). Catalysed by 3-isopropylmalate dehydrogenase: YG5714_1412.
* 4-Methyl-2-oxopentanoate => 3-Methylbutanoyl-CoA. 4-Methyl-2-oxopentanoate + CoA + NAD+ <=> 3-Methylbutanoyl-CoA + CO2 + NADH + H+ (R01651, EC 1.2.1.25). Catalysed by dihydrolipoyl dehydrogenase: YG5714_0803, YG5714_1101, YG5714_2924.
* 4-Methyl-2-oxopentanoate => 3-Methylbutanoyl-CoA. 4-Methyl-2-oxopentanoate + CoA + 2 Oxidized ferredoxin <=> 3-Methylbutanoyl-CoA + CO2 + 2 Reduced ferredoxin + H+ (R08566, EC 1.2.7.7). Catalysed by 2-oxoisovalerate ferredoxin oxidoreductase alpha subunit: YG5714_0374.
* L-Alanine <=> Pyruvate. L-Alanine + Glyoxylate <=> Pyruvate + Glycine (R00369, EC 2.6.1.-). Catalysed by 2-aminoadipate transaminase: YG5714_2146.
* 2-(2'-Methylthio)ethylmalic acid <=> 3-(2'-Methylthio)ethylmalic acid (R08620, EC 4.2.1.170). Catalysed by 3-isopropylmalate/(R)-2-methylmalate dehydratase large subunit: YG5714_0262.
* 2-(3'-Methylthio)propylmalic acid <=> 3-(3'-Methylthio)propylmalic acid (R08624, EC 4.2.1.170). Catalysed by 3-isopropylmalate/(R)-2-methylmalate dehydratase large subunit: YG5714_0262.
* 2-(4'-Methylthio)butylmalic acid <=> 3-(4'-Methylthio)butylmalic acid (R08628, EC 4.2.1.170). Catalysed by 3-isopropylmalate/(R)-2-methylmalate dehydratase large subunit: YG5714_0262.
* 2-(5'-Methylthio)pentylmalic acid <=> 3-(5'-Methylthio)pentylmalic acid (R08634, EC 4.2.1.170). Catalysed by 3-isopropylmalate/(R)-2-methylmalate dehydratase large subunit: YG5714_0262.
* 2-(6'-Methylthio)hexylmalic acid <=> 3-(6'-Methylthio)hexylmalic acid (R08641, EC 4.2.1.170). Catalysed by 3-isopropylmalate/(R)-2-methylmalate dehydratase large subunit: YG5714_0262.
* 2-(7'-Methylthio)heptylmalic acid <=> 3-(7'-Methylthio)heptylmalic acid (R08645, EC 4.2.1.170). Catalysed by 3-isopropylmalate/(R)-2-methylmalate dehydratase large subunit: YG5714_0262.

[Modules complete in this genome]
* Lysine biosynthesis, mediated by LysW, 2-aminoadipate => lysine (M00031)
* Citrate cycle, first carbon oxidation, oxaloacetate => 2-oxoglutarate (M00010)
* Citrate cycle, second carbon oxidation, 2-oxoglutarate => oxaloacetate (M00011)
* Ornithine biosynthesis, mediated by LysW, glutamate => ornithine (M00763)
* Leucine biosynthesis, 2-oxoisovalerate => 2-oxoisocaproate (M00432)
* Pyruvate oxidation, pyruvate => acetyl-CoA (M00307)
